iCth446 (TrinhLab/ctherm-gem): Purine and Pyrimidine Biosynthesis
Organism: an organism or community that the file does not name
16 reactions.
The model file names no subsystems; reactions are grouped by the subsystem or pathway that their identifiers have in BiGG, VMH, KEGG or MetaCyc, so a group may be only a fragment of its pathway.

- GTP + L-Aspartate + IMP -> Adenylosuccinate + Phosphate + 2 H+ + GDP in the cytoplasm. Adenylosuccinate synthase (EC 6.3.4.4), no gene assigned.
- Adenylosuccinate <-> Fumarate + AMP in the cytoplasm. Adenylsuccinate lyase (EC 4.3.2.2), no gene assigned.
- SAICAR <-> Fumarate + AICAR in the cytoplasm. Adenylosuccinate lyase (EC 4.3.2.2), no gene assigned.
- 10-Formyltetrahydrofolate + AICAR <-> FAICAR + Tetrahydrofolate in the cytoplasm. Phosphoribosylaminoimidazolecarboxamide formyltransferase (EC 2.1.2.3), no gene assigned.
- H2O + IMP <-> FAICAR in the cytoplasm. IMP cyclohydrolase (EC 2.1.2.3, 3.5.4.10), no gene assigned.
- L-Aspartate + Carbamoylphosphate -> Phosphate + 2 H+ + N-Carbamoyl-L-aspartate in the cytoplasm. Aspartate carbamoyltransferase (EC 2.1.3.2), no gene assigned.
- H2O + S-Dihydroorotate <-> H+ + N-Carbamoyl-L-aspartate in the cytoplasm. Dihydroorotase (EC 3.5.2.3), no gene assigned.
- NAD + H2O + IMP -> NADH + H+ + XMP in the cytoplasm. IMP dehydrogenase (EC 1.1.1.205), no gene assigned.
- ATP + XMP + NH3 -> GMP + H+ + AMP + PPi in the cytoplasm. GMP synthase (EC 6.3.5.2), no gene assigned.
- H+ + Orotidylic acid -> UMP + CO2 in the cytoplasm. Orotidine-5'-phosphate decarboxylase (EC 4.1.1.23), no gene assigned.
- Orotidylic acid + PPi <-> Orotate + PRPP in the cytoplasm. Orotate phosphoribosyltransferase (EC 2.4.2.10), no gene assigned.
- PRPP + H2O + L-Glutamine -> L-Glutamate + PPi + 5-Phosphoribosylamine in the cytoplasm. Glutamine phosphoribosyldiphosphate amidotransferase (EC 2.4.2.14), no gene assigned.
- Glycine + ATP + 5-Phosphoribosylamine <-> ADP + Phosphate + H+ + GAR in the cytoplasm. Phosphoribosylglycinamide synthase (EC 6.3.4.13), no gene assigned.
- ribose-5-phosphate + Uracil <-> H2O + Pseudouridine 5'-phosphate in the cytoplasm. YUMP synthetase, no gene assigned.
- H2O + ATP + L-Glutamine + N-Formyl-GAR -> ADP + Phosphate + H+ + L-Glutamate + 5'-Phosphoribosylformylglycinamidine in the cytoplasm. Phosphoribosylformylglycinamidine synthase (EC 6.3.5.3), no gene assigned.
- 5'-Phosphoribosylformylglycinamidine + ATP -> ADP + Phosphate + H+ + AIR in the cytoplasm. Phosphoribosylaminoimidazole synthase (EC 6.3.3.1), no gene assigned.